AGORA2 Bacillus cereus HuA2 9: Fatty acid synthesis
Organism: Bacillus cereus HuA2 9
127 reactions and 34 genes.

1. 2-methylpropionyl-ACPmalonyl-[acyl-carrier-protein] C-acyltransferase (decarboxylating), EC 2.3.1.41
   2-methylpropionyl-ACP,isobutyryl-ACP + H+ + Malonyl-[acyl-carrier protein] => 4-methyl-3-oxo-pentanoyl-ACP + acyl carrier protein + CO2  (cytosol)
   Genes: IG9_RS18835 and IG9_RS18830
   MetaNetX MNXR47568

2. 4-methyl-3-oxo-pentanoyl-ACPNADP+ oxidoreductase, EC 1.1.1.100
   4-methyl-3-oxo-pentanoyl-ACP + H+ + NADPH <=> 4-methyl-3-hydroxy-pentanoyl-ACP + NADP+  (cytosol)
   Genes: IG9_RS12800 or IG9_RS00305 or IG9_RS15175 or IG9_RS07250 or IG9_RS11010 or IG9_RS08085 or IG9_RS05415 or IG9_RS13620
   MetaNetX MNXR27684

3. 3-methylbutanoyl-ACPmalonyl-[acyl-carrier-protein] C-acyltransferase (decarboxylating), EC 2.3.1.41
   3-methylbutanoyl-ACP,isovaleryl-ACP + H+ + Malonyl-[acyl-carrier protein] => 5-methyl-3-oxo-hexanoyl-ACP + acyl carrier protein + CO2  (cytosol)
   Genes: IG9_RS18835 and IG9_RS18830
   MetaNetX MNXR47561

4. 5-methyl-3-oxo-hexanoyl-ACPNADP+ oxidoreductase, EC 1.1.1.100
   5-methyl-3-oxo-hexanoyl-ACP + H+ + NADPH <=> 5-methyl-3-hydroxy-hexanoyl-ACP + NADP+  (cytosol)
   Genes: IG9_RS12800 or IG9_RS00305 or IG9_RS15175 or IG9_RS07250 or IG9_RS11010 or IG9_RS08085 or IG9_RS05415 or IG9_RS13620
   MetaNetX MNXR27659

5. 5-methyl-3-hydroxy-hexanoyl-ACP hydro-lyase, EC 4.2.1.59
   5-methyl-3-hydroxy-hexanoyl-ACP => 5-methyl-trans-hex-2-enoyl-ACP + H2O  (cytosol)
   MetaNetX MNXR27660

6. 5-methyl-trans-hex-2-enoyl-ACPNAD+ oxidoreductase (A-specific), EC 1.3.1.9
   5-methyl-trans-hex-2-enoyl-ACP + H+ + NADH => 5-methyl-hexanoyl-ACP + NAD+  (cytosol)
   Genes: IG9_RS18625
   MetaNetX MNXR27713

7. 5-methyl-hexanoyl-ACPmalonyl-[acyl-carrier-protein] C-acyltransferase (decarboxylating), EC 2.3.1.41
   5-methyl-hexanoyl-ACP + H+ + Malonyl-[acyl-carrier protein] => 7-methyl-3-oxo-octanoyl-ACP + acyl carrier protein + CO2  (cytosol)
   Genes: IG9_RS18835 and IG9_RS18830
   MetaNetX MNXR47562

8. 7-methyl-3-oxo-octanoyl-ACPNADP+ oxidoreductase, EC 1.1.1.100
   7-methyl-3-oxo-octanoyl-ACP + H+ + NADPH <=> 7-methyl-3-hydroxy-octanoyl-ACP + NADP+  (cytosol)
   Genes: IG9_RS00305 or IG9_RS12800 or IG9_RS05415 or IG9_RS13620 or IG9_RS07250 or IG9_RS15175 or IG9_RS11010 or IG9_RS08085
   MetaNetX MNXR27663

9. 7-methyl-3-hydroxy-octanoyl-ACP hydro-lyase, EC 4.2.1.59
   7-methyl-3-hydroxy-octanoyl-ACP => 7-methyl-trans-oct-2-enoyl-ACP + H2O  (cytosol)
   MetaNetX MNXR27664

10. 7-methyl-trans-oct-2-enoyl-ACPNAD+ oxidoreductase (A-specific), EC 1.3.1.9
   7-methyl-trans-oct-2-enoyl-ACP + H+ + NADH => 7-methyl-octanoyl-ACP + NAD+  (cytosol)
   Genes: IG9_RS18625
   MetaNetX MNXR27714

11. 7-methyl-octanoyl-ACPmalonyl-[acyl-carrier-protein] C-acyltransferase (decarboxylating), EC 2.3.1.41
   7-methyl-octanoyl-ACP + H+ + Malonyl-[acyl-carrier protein] => 9-methyl-3-oxo-decanoyl-ACP + acyl carrier protein + CO2  (cytosol)
   Genes: IG9_RS18830 and IG9_RS18835
   MetaNetX MNXR47563

12. 9-methyl-3-oxo-decanoyl-ACPNADP+ oxidoreductase, EC 1.1.1.100
   9-methyl-3-oxo-decanoyl-ACP + H+ + NADPH <=> 9-methyl-3-hydroxy-decanoyl-ACP + NADP+  (cytosol)
   Genes: IG9_RS12800 or IG9_RS00305 or IG9_RS07250 or IG9_RS15175 or IG9_RS08085 or IG9_RS11010 or IG9_RS05415 or IG9_RS13620
   MetaNetX MNXR27667

13. 9-methyl-3-hydroxy-decanoyl-ACP hydro-lyase, EC 4.2.1.59
   9-methyl-3-hydroxy-decanoyl-ACP => 9-methyl-trans-dec-2-enoyl-ACP + H2O  (cytosol)
   MetaNetX MNXR27668

14. 9-methyl-trans-dec-2-enoyl-ACPNAD+ oxidoreductase (A-specific), EC 1.3.1.9
   9-methyl-trans-dec-2-enoyl-ACP + H+ + NADH => 9-methyl-decanoyl-ACP + NAD+  (cytosol)
   Genes: IG9_RS18625
   MetaNetX MNXR27715

15. 9-methyl-decanoyl-ACPmalonyl-[acyl-carrier-protein] C-acyltransferase (decarboxylating), EC 2.3.1.41
   9-methyl-decanoyl-ACP + H+ + Malonyl-[acyl-carrier protein] => 11-methyl-3-oxo-dodecanoyl-ACP + acyl carrier protein + CO2  (cytosol)
   Genes: IG9_RS18830 and IG9_RS18835
   MetaNetX MNXR47564

16. 11-methyl-3-oxo-dodecanoyl-ACPNADP+ oxidoreductase, EC 1.1.1.100
   11-methyl-3-oxo-dodecanoyl-ACP + H+ + NADPH <=> 11-methyl-3-hydroxy-dodecanoyl-ACP + NADP+  (cytosol)
   Genes: IG9_RS13620 or IG9_RS05415 or IG9_RS11010 or IG9_RS08085 or IG9_RS07250 or IG9_RS15175 or IG9_RS00305 or IG9_RS12800
   MetaNetX MNXR27671

17. 11-methyl-3-hydroxy-dodecanoyl-ACP hydro-lyase, EC 4.2.1.59
   11-methyl-3-hydroxy-dodecanoyl-ACP => 11-methyl-trans-dodec-2-enoyl-ACP + H2O  (cytosol)
   MetaNetX MNXR27672

18. 11-methyl-trans-dodec-2-enoyl-ACPNAD+ oxidoreductase (A-specific), EC 1.3.1.9
   11-methyl-trans-dodec-2-enoyl-ACP + H+ + NADH => 11-methyl-dodecanoyl-ACP + NAD+  (cytosol)
   Genes: IG9_RS18625
   MetaNetX MNXR27716

19. 11-methyl-dodecanoyl-ACPmalonyl-[acyl-carrier-protein] C-acyltransferase (decarboxylating), EC 2.3.1.41
   11-methyl-dodecanoyl-ACP + H+ + Malonyl-[acyl-carrier protein] => 13-methyl-3-oxo-tetra-decanoyl-ACP + acyl carrier protein + CO2  (cytosol)
   Genes: IG9_RS18830 and IG9_RS18835
   MetaNetX MNXR47565

20. 13-methyl-3-oxo-tetra-decanoyl-ACPNADP+ oxidoreductase, EC 1.1.1.100
   13-methyl-3-oxo-tetra-decanoyl-ACP + H+ + NADPH <=> 13-methyl-3-hydroxy-tetra-decanoyl-ACP + NADP+  (cytosol)
   Genes: IG9_RS00305 or IG9_RS12800 or IG9_RS13620 or IG9_RS05415 or IG9_RS08085 or IG9_RS11010 or IG9_RS15175 or IG9_RS07250
   MetaNetX MNXR27675

21. 13-methyl-3-hydroxy-tetra-decanoyl-ACP hydro-lyase, EC 4.2.1.59
   13-methyl-3-hydroxy-tetra-decanoyl-ACP => 13-methyl-trans-tetra-dec-2-enoyl-ACP + H2O  (cytosol)
   MetaNetX MNXR27676

22. 13-methyl-trans-tetra-dec-2-enoyl-ACPNAD+ oxidoreductase (A-specific), EC 1.3.1.9
   13-methyl-trans-tetra-dec-2-enoyl-ACP + H+ + NADH => 13-methyl-tetra-decanoyl-ACP + NAD+  (cytosol)
   Genes: IG9_RS18625
   MetaNetX MNXR27717

23. 13-methyl-tetra-decanoyl-ACPmalonyl-[acyl-carrier-protein] C-acyltransferase (decarboxylating), EC 2.3.1.41
   13-methyl-tetra-decanoyl-ACP + H+ + Malonyl-[acyl-carrier protein] => 15-methyl-3-oxo-hexa-decanoyl-ACP + acyl carrier protein + CO2  (cytosol)
   Genes: IG9_RS18830 and IG9_RS18835
   MetaNetX MNXR47566

24. 15-methyl-3-oxo-hexa-decanoyl-ACPNADP+ oxidoreductase, EC 1.1.1.100
   15-methyl-3-oxo-hexa-decanoyl-ACP + H+ + NADPH <=> 15-methyl-3-hydroxy-hexa-decanoyl-ACP + NADP+  (cytosol)
   Genes: IG9_RS11010 or IG9_RS08085 or IG9_RS15175 or IG9_RS07250 or IG9_RS05415 or IG9_RS13620 or IG9_RS12800 or IG9_RS00305
   MetaNetX MNXR27679

25. 15-methyl-3-hydroxy-hexa-decanoyl-ACP hydro-lyase, EC 4.2.1.59
   15-methyl-3-hydroxy-hexa-decanoyl-ACP => 15-methyl-trans-hexa-dec-2-enoyl-ACP + H2O  (cytosol)
   MetaNetX MNXR27680

26. 15-methyl-trans-hexa-dec-2-enoyl-ACPNAD+ oxidoreductase (A-specific), EC 1.3.1.9
   15-methyl-trans-hexa-dec-2-enoyl-ACP + H+ + NADH => 15-methyl-hexa-decanoyl-ACP + NAD+  (cytosol)
   Genes: IG9_RS18625
   MetaNetX MNXR27718

27. 4-methyl-3-oxo-hexanoyl-ACPmalonyl-[acyl-carrier-protein] C-acyltransferase (decarboxylating), EC 2.3.1.41
   2-methylbutanoyl-ACP,2-methylbutyryl-ACP + H+ + Malonyl-[acyl-carrier protein] => 4-methyl-3-oxo-hexanoyl-ACP + acyl carrier protein + CO2  (cytosol)
   Genes: IG9_RS18835 and IG9_RS18830
   MetaNetX MNXR47554

28. 4-methyl-3-oxo-hexanoyl-ACPNADP+ oxidoreductase, EC 1.1.1.100
   4-methyl-3-oxo-hexanoyl-ACP + H+ + NADPH <=> 4-methyl-3-hydroxy-hexanoyl-ACP + NADP+  (cytosol)
   Genes: IG9_RS15175 or IG9_RS07250 or IG9_RS08085 or IG9_RS11010 or IG9_RS13620 or IG9_RS05415 or IG9_RS12800 or IG9_RS00305
   MetaNetX MNXR27634

29. 4-methyl-3-hydroxy-hexanoyl-ACP hydro-lyase, EC 4.2.1.59
   4-methyl-3-hydroxy-hexanoyl-ACP => 4-methyl-trans-hex-2-enoyl-ACP + H2O  (cytosol)
   MetaNetX MNXR27635

30. 4-methyl-trans-hex-2-enoyl-ACPNAD+ oxidoreductase (A-specific), EC 1.3.1.9
   4-methyl-trans-hex-2-enoyl-ACP + H+ + NADH => 4-methyl-hexanoyl-ACP + NAD+  (cytosol)
   Genes: IG9_RS18625
   MetaNetX MNXR27707

31. 4-methyl-hexanoyl-ACPmalonyl-[acyl-carrier-protein] C-acyltransferase (decarboxylating), EC 2.3.1.41
   4-methyl-hexanoyl-ACP + H+ + Malonyl-[acyl-carrier protein] => 6-methyl-3-oxo-octanoyl-ACP + acyl carrier protein + CO2  (cytosol)
   Genes: IG9_RS18835 and IG9_RS18830
   MetaNetX MNXR47555

32. 6-methyl-3-oxo-octanoyl-ACPNADP+ oxidoreductase, EC 1.1.1.100
   6-methyl-3-oxo-octanoyl-ACP + H+ + NADPH <=> 6-methyl-3-hydroxy-octanoyl-ACP + NADP+  (cytosol)
   Genes: IG9_RS07250 or IG9_RS15175 or IG9_RS08085 or IG9_RS11010 or IG9_RS13620 or IG9_RS05415 or IG9_RS12800 or IG9_RS00305
   MetaNetX MNXR27638

33. 6-methyl-3-hydroxy-octanoyl-ACP hydro-lyase, EC 4.2.1.59
   6-methyl-3-hydroxy-octanoyl-ACP => 6-methyl-trans-oct-2-enoyl-ACP + H2O  (cytosol)
   MetaNetX MNXR27639

34. 6-methyl-trans-oct-2-enoyl-ACPNAD+ oxidoreductase (A-specific), EC 1.3.1.9
   6-methyl-trans-oct-2-enoyl-ACP + H+ + NADH => 6-methyl-octanoyl-ACP + NAD+  (cytosol)
   Genes: IG9_RS18625
   MetaNetX MNXR27708

35. 6-methyl-octanoyl-ACPmalonyl-[acyl-carrier-protein] C-acyltransferase (decarboxylating), EC 2.3.1.41
   6-methyl-octanoyl-ACP + H+ + Malonyl-[acyl-carrier protein] => 8-methyl-3-oxo-decanoyl-ACP + acyl carrier protein + CO2  (cytosol)
   Genes: IG9_RS18830 and IG9_RS18835
   MetaNetX MNXR47556

36. 8-methyl-3-oxo-decanoyl-ACPNADP+ oxidoreductase, EC 1.1.1.100
   8-methyl-3-oxo-decanoyl-ACP + H+ + NADPH <=> 8-methyl-3-hydroxy-decanoyl-ACP + NADP+  (cytosol)
   Genes: IG9_RS00305 or IG9_RS12800 or IG9_RS13620 or IG9_RS05415 or IG9_RS11010 or IG9_RS08085 or IG9_RS07250 or IG9_RS15175
   MetaNetX MNXR27642

37. 8-methyl-3-hydroxy-decanoyl-ACP hydro-lyase, EC 4.2.1.59
   8-methyl-3-hydroxy-decanoyl-ACP => 8-methyl-trans-dec-2-enoyl-ACP + H2O  (cytosol)
   MetaNetX MNXR27643

38. 8-methyl-trans-dec-2-enoyl-ACPNAD+ oxidoreductase (A-specific), EC 1.3.1.9
   8-methyl-trans-dec-2-enoyl-ACP + H+ + NADH => 8-methyl-decanoyl-ACP + NAD+  (cytosol)
   Genes: IG9_RS18625
   MetaNetX MNXR27709

39. 8-methyl-decanoyl-ACPmalonyl-[acyl-carrier-protein] C-acyltransferase (decarboxylating), EC 2.3.1.41
   8-methyl-decanoyl-ACP + H+ + Malonyl-[acyl-carrier protein] => 10-methyl-3-oxo-dodecanoyl-ACP + acyl carrier protein + CO2  (cytosol)
   Genes: IG9_RS18830 and IG9_RS18835
   MetaNetX MNXR47557

40. 10-methyl-3-oxo-dodecanoyl-ACPNADP+ oxidoreductase, EC 1.1.1.100
   10-methyl-3-oxo-dodecanoyl-ACP + H+ + NADPH <=> 10-methyl-3-hydroxy-dodecanoyl-ACP + NADP+  (cytosol)
   Genes: IG9_RS00305 or IG9_RS12800 or IG9_RS13620 or IG9_RS05415 or IG9_RS07250 or IG9_RS15175 or IG9_RS11010 or IG9_RS08085
   MetaNetX MNXR27646

41. 10-methyl-3-hydroxy-dodecanoyl-ACP hydro-lyase, EC 4.2.1.59
   10-methyl-3-hydroxy-dodecanoyl-ACP => 10-methyl-trans-dodec-2-enoyl-ACP + H2O  (cytosol)
   MetaNetX MNXR27647

42. 10-methyl-trans-dodec-2-enoyl-ACPNAD+ oxidoreductase (A-specific), EC 1.3.1.9
   10-methyl-trans-dodec-2-enoyl-ACP + H+ + NADH => 10-methyl-dodecanoyl-ACP + NAD+  (cytosol)
   Genes: IG9_RS18625
   MetaNetX MNXR27710

43. 10-methyl-dodecanoyl-ACPmalonyl-[acyl-carrier-protein] C-acyltransferase (decarboxylating), EC 2.3.1.41
   10-methyl-dodecanoyl-ACP + H+ + Malonyl-[acyl-carrier protein] => 12-methyl-3-oxo-tetra-decanoyl-ACP + acyl carrier protein + CO2  (cytosol)
   Genes: IG9_RS18835 and IG9_RS18830
   MetaNetX MNXR47558

44. 12-methyl-3-oxo-tetra-decanoyl-ACPNADP+ oxidoreductase, EC 1.1.1.100
   12-methyl-3-oxo-tetra-decanoyl-ACP + H+ + NADPH <=> 12-methyl-3-hydroxy-tetra-decanoyl-ACP + NADP+  (cytosol)
   Genes: IG9_RS12800 or IG9_RS00305 or IG9_RS11010 or IG9_RS08085 or IG9_RS07250 or IG9_RS15175 or IG9_RS13620 or IG9_RS05415
   MetaNetX MNXR27650

45. 12-methyl-3-hydroxy-tetra-decanoyl-ACP hydro-lyase, EC 4.2.1.59
   12-methyl-3-hydroxy-tetra-decanoyl-ACP => 12-methyl-trans-tetra-dec-2-enoyl-ACP + H2O  (cytosol)
   MetaNetX MNXR27651

46. 12-methyl-trans-tetra-dec-2-enoyl-ACPNAD+ oxidoreductase (A-specific), EC 1.3.1.9
   12-methyl-trans-tetra-dec-2-enoyl-ACP + H+ + NADH => 12-methyl-tetra-decanoyl-ACP + NAD+  (cytosol)
   Genes: IG9_RS18625
   MetaNetX MNXR27711

47. 12-methyl-tetra-decanoyl-ACPmalonyl-[acyl-carrier-protein] C-acyltransferase (decarboxylating), EC 2.3.1.41
   12-methyl-tetra-decanoyl-ACP + H+ + Malonyl-[acyl-carrier protein] => 14-methyl-3-oxo-hexa-decanoyl-ACP + acyl carrier protein + CO2  (cytosol)
   Genes: IG9_RS18835 and IG9_RS18830
   MetaNetX MNXR47559

48. 14-methyl-3-oxo-hexa-decanoyl-ACPNADP+ oxidoreductase, EC 1.1.1.100
   14-methyl-3-oxo-hexa-decanoyl-ACP + H+ + NADPH <=> 14-methyl-3-hydroxy-hexa-decanoyl-ACP + NADP+  (cytosol)
   Genes: IG9_RS15175 or IG9_RS07250 or IG9_RS08085 or IG9_RS11010 or IG9_RS13620 or IG9_RS05415 or IG9_RS12800 or IG9_RS00305
   MetaNetX MNXR27654

49. 14-methyl-3-hydroxy-hexa-decanoyl-ACP hydro-lyase, EC 4.2.1.59
   14-methyl-3-hydroxy-hexa-decanoyl-ACP => 14-methyl-trans-hexa-dec-2-enoyl-ACP + H2O  (cytosol)
   MetaNetX MNXR27655

50. 14-methyl-trans-hexa-dec-2-enoyl-ACPNAD+ oxidoreductase (A-specific), EC 1.3.1.9
   14-methyl-trans-hexa-dec-2-enoyl-ACP + H+ + NADH => 14-methyl-hexa-decanoyl-ACP + NAD+  (cytosol)
   Genes: IG9_RS18625
   MetaNetX MNXR27712

51. 10-methyl-trans-undec-2-enoyl-ACPNAD+ oxidoreductase (A-specific), EC 1.3.1.9
   10-methyl-trans-undec-2-enoyl-ACP + H+ + NADH => 10-methyl-undecanoyl-ACP + NAD+  (cytosol)
   Genes: IG9_RS18625
   MetaNetX MNXR27722

52. 10-methyl-undecanoyl-ACPmalonyl-[acyl-carrier-protein] C-acyltransferase (decarboxylating), EC 2.3.1.41
   10-methyl-undecanoyl-ACP + H+ + Malonyl-[acyl-carrier protein] => 12-methyl-3-oxo-tridecanoyl-ACP + acyl carrier protein + CO2  (cytosol)
   Genes: IG9_RS18830 and IG9_RS18835
   MetaNetX MNXR47572

53. 12-methyl-3-oxo-tridecanoyl-ACPNADP+ oxidoreductase, EC 1.1.1.100
   12-methyl-3-oxo-tridecanoyl-ACP + H+ + NADPH <=> 12-methyl-3-hydroxy-tridecanoyl-ACP + NADP+  (cytosol)
   Genes: IG9_RS08085 or IG9_RS11010 or IG9_RS15175 or IG9_RS07250 or IG9_RS05415 or IG9_RS13620 or IG9_RS12800 or IG9_RS00305
   MetaNetX MNXR27700

54. 12-methyl-trans-tridec-2-enoyl-ACPNAD+ oxidoreductase (A-specific), EC 1.3.1.9
   12-methyl-trans-tridec-2-enoyl-ACP + H+ + NADH => 12-methyl-tridecanoyl-ACP + NAD+  (cytosol)
   Genes: IG9_RS18625
   MetaNetX MNXR27723

55. 12-methyl-tridecanoyl-ACPmalonyl-[acyl-carrier-protein] C-acyltransferase (decarboxylating), EC 2.3.1.41
   12-methyl-tridecanoyl-ACP + H+ + Malonyl-[acyl-carrier protein] => 14-methyl-3-oxo-pentadecanoyl-ACP + acyl carrier protein + CO2  (cytosol)
   Genes: IG9_RS18830 and IG9_RS18835
   MetaNetX MNXR47573

56. 14-methyl-3-oxo-pentadecanoyl-ACPNADP+ oxidoreductase, EC 1.1.1.100
   14-methyl-3-oxo-pentadecanoyl-ACP + H+ + NADPH <=> 14-methyl-3-hydroxy-pentadecanoyl-ACP + NADP+  (cytosol)
   Genes: IG9_RS05415 or IG9_RS13620 or IG9_RS07250 or IG9_RS15175 or IG9_RS11010 or IG9_RS08085 or IG9_RS00305 or IG9_RS12800
   MetaNetX MNXR27704

57. 14-methyl-trans-pentadec-2-enoyl-ACPNAD+ oxidoreductase (A-specific), EC 1.3.1.9
   14-methyl-trans-pentadec-2-enoyl-ACP + H+ + NADH => 14-methyl-pentadecanoyl-ACP + NAD+  (cytosol)
   Genes: IG9_RS18625
   MetaNetX MNXR27724

58. 4-methyl-trans-pent-2-enoyl-ACPNAD+ oxidoreductase (A-specific), EC 1.3.1.9
   4-methyl-trans-pent-2-enoyl-ACP + H+ + NADH => 4-methyl-pentanoyl-ACP + NAD+  (cytosol)
   Genes: IG9_RS18625
   MetaNetX MNXR27719

59. 4-methyl-pentanoyl-ACPmalonyl-[acyl-carrier-protein] C-acyltransferase (decarboxylating), EC 2.3.1.41
   4-methyl-pentanoyl-ACP + H+ + Malonyl-[acyl-carrier protein] => 6-methyl-3-oxo-heptanoyl-ACP + acyl carrier protein + CO2  (cytosol)
   Genes: IG9_RS18830 and IG9_RS18835
   MetaNetX MNXR47569

60. 6-methyl-3-oxo-heptanoyl-ACPNADP+ oxidoreductase, EC 1.1.1.100
   6-methyl-3-oxo-heptanoyl-ACP + H+ + NADPH <=> 6-methyl-3-hydroxy-heptanoyl-ACP + NADP+  (cytosol)
   Genes: IG9_RS00305 or IG9_RS12800 or IG9_RS13620 or IG9_RS05415 or IG9_RS15175 or IG9_RS07250 or IG9_RS08085 or IG9_RS11010
   MetaNetX MNXR27688

61. 6-methyl-trans-hept-2-enoyl-ACPNAD+ oxidoreductase (A-specific), EC 1.3.1.9
   6-methyl-trans-hept-2-enoyl-ACP + H+ + NADH => 6-methyl-heptanoyl-ACP + NAD+  (cytosol)
   Genes: IG9_RS18625
   MetaNetX MNXR27720

62. 6-methyl-heptanoyl-ACPmalonyl-[acyl-carrier-protein] C-acyltransferase (decarboxylating), EC 2.3.1.41
   6-methyl-heptanoyl-ACP + H+ + Malonyl-[acyl-carrier protein] => 8-methyl-3-oxo-nonanoyl-ACP + acyl carrier protein + CO2  (cytosol)
   Genes: IG9_RS18835 and IG9_RS18830
   MetaNetX MNXR47570

63. 8-methyl-3-oxo-nonanoyl-ACPNADP+ oxidoreductase, EC 1.1.1.100
   8-methyl-3-oxo-nonanoyl-ACP + H+ + NADPH <=> 8-methyl-3-hydroxy-nonanoyl-ACP + NADP+  (cytosol)
   Genes: IG9_RS13620 or IG9_RS05415 or IG9_RS11010 or IG9_RS08085 or IG9_RS15175 or IG9_RS07250 or IG9_RS00305 or IG9_RS12800
   MetaNetX MNXR27692

64. 8-methyl-trans-non-2-enoyl-ACPNAD+ oxidoreductase (A-specific), EC 1.3.1.9
   8-methyl-trans-non-2-enoyl-ACP + H+ + NADH => 8-methyl-nonanoyl-ACP + NAD+  (cytosol)
   Genes: IG9_RS18625
   MetaNetX MNXR27721

65. 8-methyl-nonanoyl-ACPmalonyl-[acyl-carrier-protein] C-acyltransferase (decarboxylating), EC 2.3.1.41
   8-methyl-nonanoyl-ACP + H+ + Malonyl-[acyl-carrier protein] => 10-methyl-3-oxo-undecanoyl-ACP + acyl carrier protein + CO2  (cytosol)
   Genes: IG9_RS18835 and IG9_RS18830
   MetaNetX MNXR47571

66. 10-methyl-3-oxo-undecanoyl-ACPNADP+ oxidoreductase, EC 1.1.1.100
   10-methyl-3-oxo-undecanoyl-ACP + H+ + NADPH <=> 10-methyl-3-hydroxy-undecanoyl-ACP + NADP+  (cytosol)
   Genes: IG9_RS12800 or IG9_RS00305 or IG9_RS08085 or IG9_RS11010 or IG9_RS15175 or IG9_RS07250 or IG9_RS05415 or IG9_RS13620
   MetaNetX MNXR27696

67. 3-hydroxyacyl-CoA dehydratase (3-hydroxyisobutyryl-CoA), EC 4.2.1.17
   2-Methylprop-2-enoyl-CoA + H2O => (S)-3-Hydroxyisobutyryl-CoA  (cytosol)
   Genes: WP_002138524.1 or WP_002138590.1 or IG9_RS10515 or WP_016093509.1 or WP_002010905.1 or WP_002033079.1 or WP_016092656.1
   MetaNetX MNXR32870

68. 3-hydroxyacyl-CoA ((R)-3-hydroxybutanoyl-CoA), EC 4.2.1.55
   (R)-3-hydroxybutanoyl-CoA(4-) <=> crotonoyl-CoA(4-) + H2O  (cytosol)
   Genes: WP_001067911.1 or IG9_RS20100 or WP_002136445.1 or IG9_RS18195
   MetaNetX MNXR154

69. 3-hydroxyacyl-CoA dehydratase (3-hydroxybutanoyl-CoA), EC 4.2.1.17
   (S)-3-hydroxybutanoyl-CoA(4-) <=> crotonoyl-CoA(4-) + H2O  (cytosol)
   Genes: WP_016093509.1 or WP_016092656.1 or WP_002033079.1 or WP_002010905.1 or WP_002138590.1 or WP_002138524.1 or IG9_RS10515
   MetaNetX MNXR1863

70. 2-Methylprop-2-enoyl-CoA (2-Methylbut-2-enoyl-CoA), EC 4.2.1.17
   2-methylcrotonoyl-CoA(4-) + H2O <=> (2S,3S)-3-hydroxy-2-methylbutanoyl-CoA(4-)  (cytosol)
   Genes: (IG9_RS10515 or WP_002138590.1 or WP_002138524.1 or WP_016093509.1 or WP_002010905.1 or WP_002033079.1 or WP_016092656.1) or IG9_RS23475
   MetaNetX MNXR1873

71. 3-hydroxyacyl-CoA dehydrogenase (2-Methylacetoacetyl-CoA), EC 1.1.1.35
   (2S,3S)-3-hydroxy-2-methylbutanoyl-CoA(4-) + NAD+ <=> 2-methylacetoacetyl-CoA(4-) + H+ + NADH  (cytosol)
   Genes: (IG9_RS23475 and IG9_RS23475) or IG9_RS23475
   MetaNetX MNXR2909

72. Fatty-Acid- Coenzyme A Ligase (Tetradecanoate), EC 6.2.1.3
   ATP + CoA + tetradecanoate (n-C14:0) => AMP + Diphosphate + Tetradecanoyl-CoA (n-C14:0CoA)  (cytosol)
   Genes: IG9_RS10525 or IG9_RS03865 or WP_002134874.1 or WP_016091830.1 or IG9_RS20175 or IG9_RS27065 or IG9_RS05700 or WP_002088870.1 or IG9_RS19230

73. C160 Fatty Acid Activation, EC 6.2.1.3
   ATP + CoA + Hexadecanoate (n-C16:0) => AMP + Palmitoyl-CoA (n-C16:0CoA) + Diphosphate  (cytosol)
   Genes: (IG9_RS20175 or IG9_RS03865 or IG9_RS10525 or WP_002134874.1 or WP_016091830.1 or WP_002088870.1 or IG9_RS19230 or IG9_RS05700 or IG9_RS27065) or IG9_RS00110

74. Fatty-Acid- Coenzyme A Ligase (Hexadecenoate)
   ATP + CoA + Hexadecenoate (n-C16:1) <=> AMP + Hexadecenoyl-CoA (n-C16:1CoA) + Diphosphate  (cytosol)
   Genes: WP_002088870.1 or IG9_RS19230 or IG9_RS05700 or IG9_RS27065 or IG9_RS20175 or IG9_RS03865 or IG9_RS10525 or WP_002134874.1 or WP_016091830.1
   MetaNetX MNXR99156

75. C180 Fatty Acid Activation, EC 6.2.1.3
   ATP + CoA + octadecanoate (n-C18:0) => AMP + Diphosphate + Stearoyl-CoA (n-C18:0CoA)  (cytosol)
   Genes: IG9_RS03865 or IG9_RS10525 or WP_016091830.1 or WP_002134874.1 or IG9_RS20175 or IG9_RS27065 or IG9_RS05700 or WP_002088870.1 or IG9_RS19230

76. C181 Fatty Acid Activation, EC 6.2.1.3
   ATP + CoA + octadecenoate (n-C18:1) => AMP + Octadecenoyl-CoA (n-C18:1CoA) + Diphosphate  (cytosol)
   Genes: IG9_RS10525 or IG9_RS03865 or WP_016091830.1 or WP_002134874.1 or IG9_RS20175 or IG9_RS27065 or IG9_RS05700 or WP_002088870.1 or IG9_RS19230

77. fatty-acid--CoA ligase (ANTEISO15), EC 6.2.1.3
   ATP + CoA + Fatty acid (Anteiso-C15:0) <=> fa4coa,Anteiso-C15:0 CoA Anteisopentadecanoyl-CoA + AMP + Diphosphate  (cytosol)
   Genes: IG9_RS10525 or IG9_RS03865 or WP_016091830.1 or WP_002134874.1 or IG9_RS20175 or IG9_RS27065 or IG9_RS05700 or WP_002088870.1 or IG9_RS19230
   MetaNetX MNXR27602

78. fatty-acid--CoA ligase (ANTEISO17), EC 6.2.1.3
   ATP + CoA + Fatty acid (Anteiso-C17:0) <=> fa12coa,Anteiso-C17:0 CoA Anteisoheptadecanoyl-CoA + AMP + Diphosphate  (cytosol)
   Genes: IG9_RS10525 or IG9_RS03865 or WP_016091830.1 or WP_002134874.1 or IG9_RS20175 or IG9_RS05700 or IG9_RS27065 or WP_002088870.1 or IG9_RS19230
   MetaNetX MNXR27605

79. fatty-acid--CoA ligase (ISO14), EC 6.2.1.3
   ATP + CoA + Fatty acid (Iso-C14:0) <=> AMP + fa1coa,Iso-C14:0 CoA Isotetradecanoyl-CoA + Diphosphate  (cytosol)
   Genes: IG9_RS19230 or WP_002088870.1 or IG9_RS05700 or IG9_RS27065 or IG9_RS20175 or WP_016091830.1 or WP_002134874.1 or IG9_RS03865 or IG9_RS10525
   MetaNetX MNXR27601

80. fatty-acid--CoA ligase (ISO15), EC 6.2.1.3
   ATP + CoA + Fatty acid (Iso-C15:0) <=> AMP + fa3coa,Iso-C15:0 CoA Isopentadecanoyl-CoA + Diphosphate  (cytosol)
   Genes: IG9_RS27065 or IG9_RS05700 or IG9_RS19230 or WP_002088870.1 or WP_016091830.1 or WP_002134874.1 or IG9_RS03865 or IG9_RS10525 or IG9_RS20175
   MetaNetX MNXR27603

81. fatty-acid--CoA ligase (ISO16), EC 6.2.1.3
   ATP + CoA + Fatty acid (iso-C16:0) <=> AMP + fa6coa,Iso-C16:0 CoA Isohexadecanoyl-CoA + Diphosphate  (cytosol)
   Genes: WP_002088870.1 or IG9_RS19230 or IG9_RS05700 or IG9_RS27065 or IG9_RS20175 or IG9_RS10525 or IG9_RS03865 or WP_016091830.1 or WP_002134874.1
   MetaNetX MNXR27604

82. fatty-acid--CoA ligase (ISO17), EC 6.2.1.3
   ATP + CoA + Fatty acid (Iso-C17:0) <=> AMP + fa11coa, Iso-C17:0 CoA Isoheptadecanoyl-CoA + Diphosphate  (cytosol)
   Genes: IG9_RS27065 or IG9_RS05700 or IG9_RS19230 or WP_002088870.1 or WP_002134874.1 or WP_016091830.1 or IG9_RS03865 or IG9_RS10525 or IG9_RS20175
   MetaNetX MNXR27606

83. 3-hydroxyacyl-CoA dehydrogenase (acetoacetyl-CoA), EC 1.1.1.35
   Acetoacetyl-CoA + H+ + NADH <=> (S)-3-hydroxybutanoyl-CoA(4-) + NAD+  (cytosol)
   Genes: (IG9_RS23475 and IG9_RS23475) or IG9_RS23475
   MetaNetX MNXR2899

84. 3-hydroxyacyl-CoA dehydrogenase (3-oxohexanoyl-CoA), EC 1.1.1.35
   3-Oxohexanoyl-CoA + H+ + NADH <=> (S)-3-Hydroxyhexanoyl-CoA + NAD+  (cytosol)
   Genes: (IG9_RS23475 and IG9_RS23475) or IG9_RS23475
   MetaNetX MNXR2901

85. 3-hydroxyacyl-CoA dehydrogenase (3-oxooctanoyl-CoA), EC 1.1.1.35
   3-Oxooctanoyl-CoA + H+ + NADH <=> (S)-3-Hydroxyoctanoyl-CoA + NAD+  (cytosol)
   Genes: (IG9_RS23475 and IG9_RS23475) or IG9_RS23475
   MetaNetX MNXR2902

86. 3-hydroxyacyl-CoA dehydratase (3-hydroxyoctanoyl-CoA), EC 4.2.1.17
   (S)-3-Hydroxyoctanoyl-CoA <=> H2O + trans-Oct-2-enoyl-CoA  (cytosol)
   Genes: WP_002010905.1 or WP_002033079.1 or WP_016092656.1 or WP_016093509.1 or WP_002138524.1 or WP_002138590.1 or IG9_RS10515
   MetaNetX MNXR1867

87. 3-hydroxyacyl-CoA dehydrogenase (3-oxodecanoyl-CoA), EC 1.1.1.35
   3-Oxodecanoyl-CoA + H+ + NADH <=> (S)-3-Hydroxydecanoyl-CoA + NAD+  (cytosol)
   Genes: (IG9_RS23475 and IG9_RS23475) or IG9_RS23475
   MetaNetX MNXR2903

88. 3-hydroxyacyl-CoA dehydratase (3-hydroxydecanoyl-CoA), EC 4.2.1.17
   (S)-3-Hydroxydecanoyl-CoA <=> trans-Dec-2-enoyl-CoA + H2O  (cytosol)
   Genes: WP_002138590.1 or WP_002138524.1 or IG9_RS10515 or WP_016093509.1 or WP_002033079.1 or WP_002010905.1 or WP_016092656.1
   MetaNetX MNXR1868

89. 3-hydroxyacyl-CoA dehydrogenase (3-oxododecanoyl-CoA), EC 1.1.1.35
   3-Oxododecanoyl-CoA + H+ + NADH <=> (S)-3-Hydroxydodecanoyl-CoA + NAD+  (cytosol)
   Genes: (IG9_RS23475 and IG9_RS23475) or IG9_RS23475
   MetaNetX MNXR2904

90. 3-hydroxyacyl-CoA dehydratase (3-hydroxydodecanoyl-CoA), EC 4.2.1.17
   (S)-3-Hydroxydodecanoyl-CoA <=> trans-Dodec-2-enoyl-CoA + H2O  (cytosol)
   Genes: WP_002138590.1 or IG9_RS10515 or WP_002138524.1 or WP_016092656.1 or WP_002010905.1 or WP_002033079.1 or WP_016093509.1
   MetaNetX MNXR1869

91. 3-hydroxyacyl-CoA dehydrogenase (3-oxotetradecanoyl-CoA), EC 1.1.1.35
   3-Oxotetradecanoyl-CoA + H+ + NADH <=> (S)-3-Hydroxytetradecanoyl-CoA + NAD+  (cytosol)
   Genes: (IG9_RS23475 and IG9_RS23475) or IG9_RS23475
   MetaNetX MNXR2905

92. 3-hydroxyacyl-CoA dehydratase (3-hydroxytetradecanoyl-CoA), EC 4.2.1.17
   (S)-3-Hydroxytetradecanoyl-CoA <=> H2O + trans-Tetradec-2-enoyl-CoA  (cytosol)
   Genes: WP_016093509.1 or WP_016092656.1 or WP_002033079.1 or WP_002010905.1 or IG9_RS10515 or WP_002138590.1 or WP_002138524.1
   MetaNetX MNXR1870

93. 3-hydroxyacyl-CoA dehydrogenase (3-oxohexadecanoyl-CoA), EC 1.1.1.35
   3-oxopalmitoyl-CoA(4-) + H+ + NADH <=> (S)-3-Hydroxyhexadecanoyl-CoA + NAD+  (cytosol)
   Genes: (IG9_RS23475 and IG9_RS23475) or IG9_RS23475
   MetaNetX MNXR2906

94. 3-hydroxyacyl-CoA dehydratase (3-hydroxyhexadecanoyl-CoA), EC 4.2.1.17
   (S)-3-Hydroxyhexadecanoyl-CoA <=> H2O + trans-Hexadec-2-enoyl-CoA  (cytosol)
   Genes: WP_002138590.1 or IG9_RS10515 or WP_002138524.1 or WP_002033079.1 or WP_002010905.1 or WP_016092656.1 or WP_016093509.1
   MetaNetX MNXR1871

95. 3-hydroxyadipyl-CoA dehydrogenase (NADH), EC 1.1.1.35
   (3S)-3-Hydroxyadipyl-CoA + NAD+ => H+ + NADH + 3-Oxoadipyl-CoA  (cytosol)
   Genes: (IG9_RS23475 and IG9_RS23475) or IG9_RS23475
   MetaNetX MNXR60328

96. beta-ketoacyl-ACP synthase, EC 2.3.1.41
   Acetyl-ACP + H+ + Malonyl-[acyl-carrier protein] => acyl carrier protein + Acetoacetyl-ACP + CO2  (cytosol)
   Genes: (IG9_RS18835 and IG9_RS18830) or WP_016092087.1
   MetaNetX MNXR83172

97. 3-oxoacyl-[acyl-carrier-protein] reductase (n-C4:0), EC 1.1.1.100
   Acetoacetyl-ACP + H+ + NADPH <=> (3R)-3-Hydroxyacyl-[acyl-carrier protein] + NADP+  (cytosol)
   Genes: (IG9_RS00305 or IG9_RS12800 or IG9_RS13620 or IG9_RS05415 or IG9_RS15175 or IG9_RS07250 or IG9_RS11010 or IG9_RS08085) or WP_016092087.1
   MetaNetX MNXR74285

98. 3-hydroxyacyl-[acyl-carrier-protein] dehydratase (n-C4:0), EC 4.2.1.59
   (3R)-3-Hydroxyacyl-[acyl-carrier protein] => But-2-enoyl-[acyl-carrier protein] + H2O  (cytosol)
   MetaNetX MNXR71008

99. enoyl-[acyl-carrier-protein] reductase (NADH) (n-C4:0), EC 1.3.1.9
   But-2-enoyl-[acyl-carrier protein] + H+ + NADH => Butyryl-ACP (n-C4:0ACP) + NAD+  (cytosol)
   Genes: IG9_RS18625 or WP_016092087.1

100. 3-oxoacyl-[acyl-carrier-protein] synthase (n-C6:0), EC 2.3.1.41
   Butyryl-ACP (n-C4:0ACP) + H+ + Malonyl-[acyl-carrier protein] => 3-Oxohexanoyl-[acyl-carrier protein] + acyl carrier protein + CO2  (cytosol)
   Genes: (IG9_RS18830 and IG9_RS18835) or WP_016092087.1
   MetaNetX MNXR81385

101. 3-oxoacyl-[acyl-carrier-protein] reductase (n-C6:0), EC 1.1.1.100
   3-Oxohexanoyl-[acyl-carrier protein] + H+ + NADPH <=> (R)-3-Hydroxyhexanoyl-[acyl-carrier protein] + NADP+  (cytosol)
   Genes: (IG9_RS05415 or IG9_RS13620 or IG9_RS08085 or IG9_RS11010 or IG9_RS07250 or IG9_RS15175 or IG9_RS00305 or IG9_RS12800) or WP_016092087.1
   MetaNetX MNXR68190

102. 3-hydroxyacyl-[acyl-carrier-protein] dehydratase (n-C6:0), EC 4.2.1.59
   (R)-3-Hydroxyhexanoyl-[acyl-carrier protein] => H2O + trans-Hex-2-enoyl-[acyl-carrier protein]  (cytosol)
   Genes: WP_016092087.1
   MetaNetX MNXR68177

103. enoyl-[acyl-carrier-protein] reductase (NADH) (n-C6:0), EC 1.3.1.9
   H+ + NADH + trans-Hex-2-enoyl-[acyl-carrier protein] => Hexanoyl-ACP (n-C6:0ACP) + NAD+  (cytosol)
   Genes: IG9_RS18625 or WP_016092087.1
   MetaNetX MNXR68780

104. 3-oxoacyl-[acyl-carrier-protein] synthase (n-C8:0), EC 2.3.1.41
   H+ + Hexanoyl-ACP (n-C6:0ACP) + Malonyl-[acyl-carrier protein] => 3-Oxooctanoyl-[acyl-carrier protein] + acyl carrier protein + CO2  (cytosol)
   Genes: (IG9_RS18835 and IG9_RS18830) or WP_016092087.1
   MetaNetX MNXR81386

105. 3-oxoacyl-[acyl-carrier-protein] reductase (n-C8:0), EC 1.1.1.100
   3-Oxooctanoyl-[acyl-carrier protein] + H+ + NADPH <=> (R)-3-Hydroxyoctanoyl-[acyl-carrier protein] + NADP+  (cytosol)
   Genes: (IG9_RS00305 or IG9_RS12800 or IG9_RS13620 or IG9_RS05415 or IG9_RS07250 or IG9_RS15175 or IG9_RS08085 or IG9_RS11010) or WP_016092087.1
   MetaNetX MNXR68191

106. 3-hydroxyacyl-[acyl-carrier-protein] dehydratase (n-C8:0), EC 4.2.1.59
   (R)-3-Hydroxyoctanoyl-[acyl-carrier protein] => H2O + trans-Oct-2-enoyl-[acyl-carrier protein]  (cytosol)
   Genes: WP_016092087.1
   MetaNetX MNXR68178

107. enoyl-[acyl-carrier-protein] reductase (NADH) (n-C8:0), EC 1.3.1.9
   H+ + NADH + trans-Oct-2-enoyl-[acyl-carrier protein] => NAD+ + Octanoyl-ACP (n-C8:0ACP)  (cytosol)
   Genes: IG9_RS18625 or WP_016092087.1
   MetaNetX MNXR68782

108. 3-oxoacyl-[acyl-carrier-protein] synthase (n-C10:0), EC 2.3.1.41
   H+ + Malonyl-[acyl-carrier protein] + Octanoyl-ACP (n-C8:0ACP) => 3-Oxodecanoyl-[acyl-carrier protein] + acyl carrier protein + CO2  (cytosol)
   Genes: (IG9_RS18835 and IG9_RS18830) or WP_016092087.1
   MetaNetX MNXR81380

109. 3-oxoacyl-[acyl-carrier-protein] reductase (n-C10:0), EC 1.1.1.100
   3-Oxodecanoyl-[acyl-carrier protein] + H+ + NADPH <=> (R)-3-Hydroxydecanoyl-[acyl-carrier protein] + NADP+  (cytosol)
   Genes: (IG9_RS00305 or IG9_RS12800 or IG9_RS05415 or IG9_RS13620 or IG9_RS15175 or IG9_RS07250 or IG9_RS08085 or IG9_RS11010) or WP_016092087.1
   MetaNetX MNXR68183

110. 3-hydroxyacyl-[acyl-carrier-protein] dehydratase (n-C10:0), EC 4.2.1.59
   (R)-3-Hydroxydecanoyl-[acyl-carrier protein] => H2O + trans-Dec-2-enoyl-[acyl-carrier protein]  (cytosol)
   Genes: WP_016092087.1
   MetaNetX MNXR68167

111. enoyl-[acyl-carrier-protein] reductase (NADH) (n-C10:0), EC 1.3.1.9
   H+ + NADH + trans-Dec-2-enoyl-[acyl-carrier protein] => Decanoyl-ACP (n-C10:0ACP) + NAD+  (cytosol)
   Genes: IG9_RS18625 or WP_016092087.1
   MetaNetX MNXR68768

112. 3-oxoacyl-[acyl-carrier-protein] synthase (n-C12:0), EC 2.3.1.41
   Decanoyl-ACP (n-C10:0ACP) + H+ + Malonyl-[acyl-carrier protein] => 3-Oxododecanoyl-[acyl-carrier protein] + acyl carrier protein + CO2  (cytosol)
   Genes: (IG9_RS18835 and IG9_RS18830) or WP_016092087.1
   MetaNetX MNXR81381

113. 3-oxoacyl-[acyl-carrier-protein] reductase (n-C12:0), EC 1.1.1.100
   3-Oxododecanoyl-[acyl-carrier protein] + H+ + NADPH <=> (R)-3-Hydroxydodecanoyl-[acyl-carrier protein] + NADP+  (cytosol)
   Genes: (IG9_RS00305 or IG9_RS12800 or IG9_RS13620 or IG9_RS05415 or IG9_RS07250 or IG9_RS15175 or IG9_RS11010 or IG9_RS08085) or WP_016092087.1
   MetaNetX MNXR68184

114. 3-hydroxyacyl-[acyl-carrier-protein] dehydratase (n-C12:0), EC 4.2.1.59
   (R)-3-Hydroxydodecanoyl-[acyl-carrier protein] => H2O + trans-Dodec-2-enoyl-[acyl-carrier protein]  (cytosol)
   Genes: WP_016092087.1
   MetaNetX MNXR68168

115. enoyl-[acyl-carrier-protein] reductase (NADH) (n-C12:0), EC 1.3.1.9
   H+ + NADH + trans-Dodec-2-enoyl-[acyl-carrier protein] => Dodecanoyl-ACP (n-C12:0ACP) + NAD+  (cytosol)
   Genes: IG9_RS18625 or WP_016092087.1
   MetaNetX MNXR68770

116. 3-oxoacyl-[acyl-carrier-protein] synthase (n-C14:0), EC 2.3.1.41
   Dodecanoyl-ACP (n-C12:0ACP) + H+ + Malonyl-[acyl-carrier protein] => 3-Oxotetradecanoyl-[acyl-carrier protein] + acyl carrier protein + CO2  (cytosol)
   Genes: (IG9_RS18830 and IG9_RS18835) or WP_016092087.1
   MetaNetX MNXR81382

117. 3-oxoacyl-[acyl-carrier-protein] reductase (n-C14:0), EC 1.1.1.100
   3-Oxotetradecanoyl-[acyl-carrier protein] + H+ + NADPH <=> (R)-3-Hydroxytetradecanoyl-[acyl-carrier protein] + NADP+  (cytosol)
   Genes: (IG9_RS11010 or IG9_RS08085 or IG9_RS07250 or IG9_RS15175 or IG9_RS05415 or IG9_RS13620 or IG9_RS12800 or IG9_RS00305) or WP_016092087.1
   MetaNetX MNXR68185

118. 3-hydroxyacyl-[acyl-carrier-protein] dehydratase (n-C14:0), EC 4.2.1.59
   (R)-3-Hydroxytetradecanoyl-[acyl-carrier protein] => H2O + trans-Tetradec-2-enoyl-[acyl-carrier protein]  (cytosol)
   Genes: WP_016092087.1
   MetaNetX MNXR68170

119. enoyl-[acyl-carrier-protein] reductase (NADH) (n-C14:0), EC 1.3.1.9
   H+ + NADH + trans-Tetradec-2-enoyl-[acyl-carrier protein] => Myristoyl-ACP (n-C14:0ACP) + NAD+  (cytosol)
   Genes: IG9_RS18625 or WP_016092087.1
   MetaNetX MNXR68773

120. 3-oxoacyl-[acyl-carrier-protein] synthase (n-C16:0), EC 2.3.1.41
   H+ + Malonyl-[acyl-carrier protein] + Myristoyl-ACP (n-C14:0ACP) => 3-Oxohexadecanoyl-[acyl-carrier protein] + acyl carrier protein + CO2  (cytosol)
   Genes: (IG9_RS18830 and IG9_RS18835) or WP_016092087.1
   MetaNetX MNXR81383

121. 3-oxoacyl-[acyl-carrier-protein] reductase (n-C16:0), EC 1.1.1.100
   3-Oxohexadecanoyl-[acyl-carrier protein] + H+ + NADPH <=> R-3-hydroxypalmitoyl-[acyl-carrier protein] + NADP+  (cytosol)
   Genes: (IG9_RS12800 or IG9_RS00305 or IG9_RS15175 or IG9_RS07250 or IG9_RS08085 or IG9_RS11010 or IG9_RS05415 or IG9_RS13620) or WP_016092087.1
   MetaNetX MNXR68186

122. 3-hydroxyacyl-[acyl-carrier-protein] dehydratase (n-C16:0), EC 4.2.1.59
   R-3-hydroxypalmitoyl-[acyl-carrier protein] => H2O + trans-Hexadec-2-enoyl-[acyl-carrier protein]  (cytosol)
   Genes: WP_016092087.1
   MetaNetX MNXR68172

123. enoyl-[acyl-carrier-protein] reductase (NADH) (n-C16:0), EC 1.3.1.9
   H+ + NADH + trans-Hexadec-2-enoyl-[acyl-carrier protein] => NAD+ + Palmitoyl-ACP (n-C16:0ACP)  (cytosol)
   Genes: IG9_RS18625 or WP_016092087.1
   MetaNetX MNXR74372

124. 3-oxoacyl-[acyl-carrier-protein] synthase (n-C18:0), EC 2.3.1.41
   H+ + Malonyl-[acyl-carrier protein] + Palmitoyl-ACP (n-C16:0ACP) => 3-Oxooctadecanoyl-[acyl-carrier protein] + acyl carrier protein + CO2  (cytosol)
   Genes: IG9_RS18830 and IG9_RS18835
   MetaNetX MNXR79893

125. 3-oxoacyl-[acyl-carrier-protein] reductase (n-C18:0), EC 1.1.1.100
   3-Oxooctadecanoyl-[acyl-carrier protein] + H+ + NADPH <=> (R)-3-Hydroxyoctadecanoyl-[acyl-carrier protein] + NADP+  (cytosol)
   Genes: IG9_RS12800 or IG9_RS00305 or IG9_RS11010 or IG9_RS08085 or IG9_RS07250 or IG9_RS15175 or IG9_RS05415 or IG9_RS13620
   MetaNetX MNXR27735

126. 3-hydroxyacyl-[acyl-carrier-protein] dehydratase (n-C18:0), EC 4.2.1.59
   (R)-3-Hydroxyoctadecanoyl-[acyl-carrier protein] => H2O + trans-octadec-2-enoyl-[acyl-carrier protein]  (cytosol)
   MetaNetX MNXR27736

127. enoyl-[acyl-carrier-protein] reductase (NADH) (n-C18:0), EC 1.3.1.9
   H+ + NADH + trans-octadec-2-enoyl-[acyl-carrier protein] => NAD+ + Octadecanoyl-ACP (n-C18:0ACP)  (cytosol)
   Genes: IG9_RS18625
   MetaNetX MNXR27738

Genes: WP_016092087.1, IG9_RS00305, IG9_RS12800, IG9_RS05415, IG9_RS13620, IG9_RS15175, IG9_RS07250, IG9_RS08085, IG9_RS11010, IG9_RS18835, IG9_RS18830, IG9_RS18625, WP_016093509.1, WP_016092656.1, WP_002033079.1, WP_002010905.1, WP_002138590.1, WP_002138524.1, IG9_RS10515, WP_001067911.1, IG9_RS20100, WP_002136445.1, IG9_RS18195, IG9_RS23475, IG9_RS10525, IG9_RS03865, WP_002134874.1, WP_016091830.1, IG9_RS20175, IG9_RS27065, IG9_RS05700, WP_002088870.1, IG9_RS19230, IG9_RS00110